Bile acid metabolism in Escherichia coli FVEC1412
Subsystem of AGORA2 Escherichia coli FVEC1412, a genome-scale metabolic model of Escherichia coli FVEC1412, version 2.01. It holds 6 reactions and 2 genes.

reaction | equation | compartment | EC | gene rule | PMID
7AHSDH: 7-alpha-hydroxysteroid dehydrogenase | Cholate + NAD+ ⇌ 3alpha,12alpha-Dihydroxy-7-oxo-5beta-cholanate + H+ + NADH | cytosol | - | - | -
7AHSDHepp: 7-alpha hydroxysteroid dehydrogenase, NAD+ dependent, cholate specific, periplasmatic | Cholate [periplasm] + NAD+ [cytosol] ⇌ 3alpha,12alpha-Dihydroxy-7-oxo-5beta-cholanate [periplasm] + H+ [cytosol] + NADH [cytosol] | several | - | - | -
CDCA7aHSDHepp: 7-alpha hydroxysteroid dehydrogenase, NAD+ dependent, chenodeoxycholate specific, periplasmatic | chenodeoxycholate [periplasm] + NAD+ [cytosol] ⇌ 7-Dehydrochenodeoxycholate [periplasm] + H+ [cytosol] + NADH [cytosol] | several | - | - | -
GDCABSHepp: Glycodeoxycholate hydrolysis by bile salt hydrolase (EC 3.5.1.24), periplasmatic | Glycodeoxycholic Acid + H2O → deoxycholic acid + Glycine + H+ | periplasm | - | - | -
HC01459OR: rxn03289 | 3alpha,7alpha,12alpha,24-Tetrahydroxy-5beta-cholestanoyl-CoA + NAD+ ⇌ 3alpha,7alpha,12alpha-trihydroxy-24-oxo-5beta-cholestan-26-oyl-CoA(4-) + H+ + NADH | cytosol | - | ECGG_RS08905 or ECGG_RS00980 | -
TDCABSHepp: Taurodeoxycholate hydrolysis by bile salt hydrolase (EC 3.5.1.24), periplasmatic | H2O + Taurodeoxycholic acid → deoxycholic acid + Taurine | periplasm | - | - | -

Genes: ECGG_RS08905, ECGG_RS00980